ZS_bin_17_pep (JianfengLiu1/Biohydrogen_GEMs_iMeta): Membrane Lipid Metabolism
Organism: an organism or community that the file does not name
11 reactions and 6 genes.
The model file names no subsystems; reactions are grouped by the subsystem or pathway that their identifiers have in BiGG, VMH, KEGG or MetaCyc, so a group may be only a fragment of its pathway.

1. Acetyl-CoA C-acetyltransferase (ACACT1r), EC 2.3.1.9
   2 Acetyl-CoA <-> Acetoacetyl-CoA + CoA  (cytosol)

2. Acetyl-CoA C-acyltransferase (dodecanoyl-CoA) (r) (ACACT6r), EC 2.3.1.16, 2.3.1.9
   Acetyl-CoA + Dodecanoyl-CoA (n-C12:0CoA) <-> 3-Oxotetradecanoyl-CoA + CoA  (cytosol)

3. Acetyl-CoA carboxylase (ACCOAC), EC 6.4.1.2
   Acetyl-CoA + ATP + Bicarbonate -> ADP + H+ + Malonyl CoA + Phosphate  (cytosol)
   Genes: ZS_bin_17_GM000649

4. Malonyl-CoA-ACP transacylase (MCOATA), EC 2.3.1.-, 2.3.1.0, 2.3.1.39, 2.3.1.85, 2.3.1.86
   Acyl carrier protein + Malonyl CoA <-> CoA + Malonyl-[acyl-carrier protein]  (cytosol)
   Genes: ZS_bin_17_GM000732

5. Acyl-CoA dehydrogenase (hexadecanoyl-CoA) (ACOAD7f), EC 1.3.3.6, 1.3.8.7, 1.3.8.8, 1.3.8.9, 1.3.99.-, 1.3.99.3
   FAD + Palmitoyl-CoA (n-C16:0CoA) <-> FADH2 + Trans-Hexadec-2-enoyl-CoA  (cytosol)

6. 3-cis-2-trans-enoyl-CoA isomerase (CTECOAI7), EC 5.3.3.8
   Hexadecenoyl-CoA (n-C16:1CoA) <-> Trans-Hexadec-2-enoyl-CoA  (cytosol)

7. 3-hydroxyacyl-CoA dehydratase (3-hydroxytetradecanoyl-CoA) (ECOAH6), EC 4.2.1.17, 4.2.1.74
   (S)-3-Hydroxytetradecanoyl-CoA <-> H2O + Trans-Tetradec-2-enoyl-CoA  (cytosol)

8. 3-hydroxyacyl-CoA dehydrogenase (acetoacetyl-CoA) (HACD1i), EC 1.1.1.35
   (S)-3-Hydroxybutanoyl-CoA + NAD+ -> Acetoacetyl-CoA + H+ + NADH  (cytosol)
   Genes: ZS_bin_17_GM000219

9. 3-hydroxyacyl-CoA dehydrogenase (3-oxotetradecanoyl-CoA) (HACD6i), EC 1.1.1.211, 1.1.1.35
   (S)-3-Hydroxytetradecanoyl-CoA + NAD+ -> 3-Oxotetradecanoyl-CoA + H+ + NADH  (cytosol)

10. Acyl-CoA dehydrogenase (butanoyl-CoA) (ACOAD1f), EC 1.3.3.6, 1.3.8.1, 1.3.8.7, 1.3.99.-, 1.3.99.3
   Butanoyl-CoA + FAD -> Crotonoyl-CoA + FADH2  (cytosol)

11. Acyl-CoA dehydrogenase (butanoyl-CoA) (ACOAD1fr)
   Crotonoyl-CoA + FADH2 -> Butanoyl-CoA + FAD  (cytosol)
   Genes: ZS_bin_17_GM001458 or ZS_bin_17_GM001459 or ZS_bin_17_GM001460